One subsystem of Idiomarina loihiensis L2TR SEED model (ModelSEED/ProjectNotebooks), a genome-scale metabolic model of Idiomarina loihiensis L2TR: 8 reactions and 7 genes.

- 2-Oxoglutarate + N-Acetylornithine ⇌ L-Glutamate + 2-Acetamido-5-oxopentanoate in the cytosol. N2-Acetyl-L-ornithine:2-oxoglutarate aminotransferase (EC 2.6.1.11), encoded by peg.2305.
- Acetyl-CoA + L-Glutamate → CoA + H+ + N-Acetyl-L-glutamate in the cytosol. Acetyl-CoA:L-glutamate N-acetyltransferase (EC 2.3.1.1), encoded by peg.577.
- ATP + H+ + N-Acetyl-L-glutamate ⇌ ADP + n-acetylglutamyl-phosphate in the cytosol. ATP:N-acetyl-L-glutamate 5-phosphotransferase (EC 2.7.2.8), encoded by peg.550.
- NADPH + n-acetylglutamyl-phosphate → NADP + Phosphate + 2-Acetamido-5-oxopentanoate in the cytosol. N-Acetyl-L-glutamate-5-semialdehyde:NADP+ 5-oxidoreductase (EC 1.2.1.38), encoded by peg.549.
- H2O + N-Acetylornithine ⇌ Acetate + Ornithine in the cytosol. N2-Acetyl-L-ornithine amidohydrolase (EC 3.5.1.14), encoded by peg.548.
- Ornithine + Carbamoylphosphate → Phosphate + 2 H+ + Citrulline in the cytosol. Carbamoyl-phosphate:L-ornithine carbamoyltransferase (EC 2.1.3.3), encoded by peg.576.
- ATP + L-Aspartate + Citrulline ⇌ PPi + AMP + L-Argininosuccinate in the cytosol. L-Citrulline:L-aspartate ligase (AMP-forming) (EC 6.3.4.5), encoded by peg.622.
- L-Argininosuccinate ⇌ L-Arginine + Fumarate in the cytosol. N-(L-Argininosuccinate) arginie-lyase (EC 4.3.2.1), encoded by peg.577.

Genes: peg.577, peg.622, peg.2305, peg.576, peg.548, peg.550, peg.549

Subsystem: Arginine Biosynthesis